154 (SBRG/bigg_models): Transport Outer Membrane Porin
Organism: an organism or community that the file does not name
19 reactions and 5 genes.

1. Deoxyribose transport via diffusion extracellular to periplasm
   2-Deoxy-D-ribose [extracellular] <=> 2-Deoxy-D-ribose [periplasm]
   Genes: G2583_0277 or G2583_1752 or G2583_2756

2. 3 Phospho D glycerate transport via diffusion extracellular to periplasm
   3-Phospho-D-glycerate [extracellular] <=> 3-Phospho-D-glycerate [periplasm]
   Genes: G2583_0277 or G2583_1752 or G2583_2756

3. Salmochelin SX via diffusion extracellular to periplasm
   Salmochelin-SX [extracellular] <=> Salmochelin-SX [periplasm]
   Genes: G2583_0277 or G2583_1752 or G2583_2756

4. Citrate transport via diffusion extracellular to periplasm
   Isocitrate [extracellular] <=> Isocitrate [periplasm]
   Genes: G2583_0277 or G2583_1752 or G2583_2756

5. L cystine transport via diffusion extracellular to periplasm
   L-Cystine [extracellular] <=> L-Cystine [periplasm]
   Genes: G2583_0277 or G2583_1752 or G2583_2756

6. Oxaloacetate transport via diffusion extracellular to periplasm, EC 5.3.2.2
   Oxaloacetate [extracellular] <=> Oxaloacetate [periplasm]
   Genes: G2583_1752 or G2583_0277 or G2583_2756

7. Tetrathionate transport via diffusion extracellular to periplasm
   Tetrathionate [extracellular] <=> Tetrathionate [periplasm]
   Genes: G2583_0277 or G2583_1752 or G2583_2756

8. D Tagatose transport via diffusion extracellular to periplasm
   D-Tagatose [extracellular] <=> D-Tagatose [periplasm]
   Genes: G2583_0277 or G2583_1752 or G2583_2756

9. Cisaconitat transport via diffusion extracellular to periplasm
   cis-Aconitate [extracellular] <=> cis-Aconitate [periplasm]
   Genes: G2583_0277 or G2583_1752 or G2583_2756

10. Aminoimidazole riboside transport via diffusion extracellular to periplasm
   Aminoimidazole-riboside [extracellular] <=> Aminoimidazole-riboside [periplasm]
   Genes: G2583_0277 or G2583_1752 or G2583_2756

11. AEP transport via diffusion extracellular to periplasm
   2-Aminoethylphosphonate [extracellular] <=> 2-Aminoethylphosphonate [periplasm]
   Genes: G2583_0277 or G2583_1752 or G2583_2756

12. D Glycerate 2 phosphate transport via diffusion extracellular to periplasm
   D-Glycerate-2-phosphate [extracellular] <=> D-Glycerate-2-phosphate [periplasm]
   Genes: G2583_0277 or G2583_1752 or G2583_2756

13. Formamide transport via diffusion extracellular to periplasm
   Formamide [extracellular] <=> Formamide [periplasm]
   Genes: G2583_0277 or G2583_1752 or G2583_2756

14. Cellobiose transport transport via diffusion extracellular to periplasm
   cellobiose [extracellular] <=> Cellobiose [periplasm]
   Genes: G2583_0277 or G2583_1164 or G2583_1752 or G2583_2756

15. Raffinose transport transport via diffusion extracellular to periplasm
   Raffinose [extracellular] <=> Raffinose [periplasm]
   Genes: G2583_0277 or G2583_1164 or G2583_1752 or G2583_2756

16. 3 hydroxyphenylacetic acid transport via diffusion extracellular to periplasm
   3 Hydroxyphenylacetic acid [extracellular] <=> 3 Hydroxyphenylacetic acid [periplasm]
   Genes: G2583_0277 or G2583_1164 or G2583_1752 or G2583_2756

17. D Galactosamine transport transport via diffusion extracellular to periplasm
   D Galactosamine [extracellular] <=> D Galactosamine [periplasm]
   Genes: G2583_0277 or G2583_1164 or G2583_1752 or G2583_2756

18. Salicin transport transport via diffusion extracellular to periplasm
   Salicin [extracellular] <=> Salicin [periplasm]
   Genes: G2583_0277 or G2583_1164 or G2583_1752 or G2583_2756

19. Sucrose transport via permease
   Sucrose [periplasm] => Sucrose [cytosol]
   Genes: G2583_2894

Genes: G2583_0277, G2583_1752, G2583_2756, G2583_1164, G2583_2894